One subsystem of filtered-Reactions.tbl (DriesClose/Validation-PaRMMoSaHN), a genome-scale metabolic model of an organism or community that the file does not name: 5 reactions and 2 genes.

reaction | equation | compartment | EC | gene rule | PMID
2'-Deoxyadenosine 5'-diphosphate:oxidized-thioredoxin 2'-oxidoreductase | ADP + trdrd => H2O + dADP + trdox | cytosol | 1.17.4.1 | MAHDIM_05965 and MAHDIM_05970 | -
2'-Deoxyribonucleoside diphosphate:oxidized-thioredoxin 2'-oxidoreductase | H2O + trdox + 2'-Deoxyribonucleoside diphosphate <=> trdrd + Ribonucleoside diphosphate | cytosol | 1.17.4.1 | MAHDIM_05965 and MAHDIM_05970 | -
2'-Deoxyguanosine 5'-diphosphate:oxidized-thioredoxin 2'-oxidoreductase | GDP + trdrd => H2O + dGDP + trdox | cytosol | 1.17.4.1 | MAHDIM_05965 and MAHDIM_05970 | -
2'-Deoxyuridine 5'-diphosphate:oxidized-thioredoxin 2'-oxidoreductase | UDP + trdrd => H2O + dUDP + trdox | cytosol | 1.17.4.1 | MAHDIM_05965 and MAHDIM_05970 | -
2'-Deoxycytidine diphosphate:oxidized-thioredoxin 2'-oxidoreductase | CDP + trdrd => H2O + dCDP + trdox | cytosol | 1.17.4.1 | MAHDIM_05965 and MAHDIM_05970 | -

Subsystem: guanosine deoxyribonucleotides de novo biosynthesis I